Anthocyanin biosynthesis in Ligilactobacillus aviarius
Subsystem of Lactobacillus aviarius strain UMNLAv10 (Tjmoutinho/Lactobacillus), a genome-scale metabolic model of Ligilactobacillus aviarius. It holds 6 reactions and 1 gene.
The model file names no subsystems; reactions are grouped by the subsystem or pathway that their identifiers have in BiGG, VMH, KEGG or MetaCyc, so a group may be only a fragment of its pathway.

- 4-Coumaroyl-CoA + Pelargonin <=> CoA + Pelargonidin 3-O-beta-D-glucoside 5-O-(6-coumaroyl-beta-D-glucoside) in the cytosol. hydroxycinnamoyl-CoA:anthocyanidin 3,5-diglucoside 5-O-glucoside-6'''-O-hydroxycinnamoyltransferase (EC 2.3.1.153), encoded by 1606__SBML_DOT:SBML_DOT__peg_._274.
- Caffeoyl-CoA + Cyanin <=> CoA + Cyanidin 3-glucoside 5-caffeoylglucoside in the cytosol. hydroxycinnamoyl-CoA:anthocyanidin 3,5-diglucoside 5-O-glucoside-6'''-O-hydroxycinnamoyltransferase (EC 2.3.1.153), encoded by 1606__SBML_DOT:SBML_DOT__peg_._274.
- Caffeoyl-CoA + Delphin <=> CoA + Delphinidin 3-glucoside 5-caffoyl-glucoside in the cytosol. hydroxycinnamoyl-CoA:anthocyanidin 3,5-diglucoside 5-O-glucoside-6'''-O-hydroxycinnamoyltransferase (EC 2.3.1.153), encoded by 1606__SBML_DOT:SBML_DOT__peg_._274.
- 4-Coumaroyl-CoA + Delphin <=> CoA + Delphinidin 3-O-beta-D-glucoside 5-O-(6-coumaroyl-beta-D-glucoside) in the cytosol. hydroxycinnamoyl-CoA:anthocyanidin 3,5-diglucoside 5-O-glucoside-6'''-O-hydroxycinnamoyltransferase (EC 2.3.1.153), encoded by 1606__SBML_DOT:SBML_DOT__peg_._274.
- Caffeoyl-CoA + Pelargonin <=> CoA + Pelargonidin 3-glucoside 5-caffeoylglucoside in the cytosol. hydroxycinnamoyl-CoA:anthocyanidin 3,5-diglucoside 5-O-glucoside-6'''-O-hydroxycinnamoyltransferase (EC 2.3.1.153), encoded by 1606__SBML_DOT:SBML_DOT__peg_._274.
- 4-Coumaroyl-CoA + Cyanin <=> CoA + Cyanidin 3-O-beta-D-glucoside 5-O-(6-coumaroyl-beta-D-glucoside) in the cytosol. hydroxycinnamoyl-CoA:anthocyanidin 3,5-diglucoside 5-O-glucoside-6'''-O-hydroxycinnamoyltransferase (EC 2.3.1.153), encoded by 1606__SBML_DOT:SBML_DOT__peg_._274.